AGORA2 Enterococcus faecalis SF5039: Glycerophospholipid metabolism (part 1 of 2)
Organism: Enterococcus faecalis SF5039
156 reactions and 22 genes.

1. 14-methyl-hexa-decanoyl-ACP[acyl-carrier-protein] transferase (AIHPDCOATA), EC 2.3.1.180
   14-methyl-hexa-decanoyl-ACP + Coenzyme A ⇌ acyl carrier protein + fa12coa,Anteiso-C17:0 CoA Anteisoheptadecanoyl-CoA  (cytosol)
   Genes: WUI_RS04955
   MetaNetX MNXR53361

2. 2-methylbutanoyl-CoA[acyl-carrier-protein] transferase (2MBCOATA), EC 2.3.1.180
   2-methylbutanoyl-CoA(4-) + acyl carrier protein ⇌ 2-methylbutanoyl-ACP,2-methylbutyryl-ACP + Coenzyme A  (cytosol)
   Genes: WUI_RS04955
   MetaNetX MNXR53357

3. 12-methyl-tetra-decanoyl-ACP[acyl-carrier-protein] transferase (AIPDCOATA), EC 2.3.1.180
   12-methyl-tetra-decanoyl-ACP + Coenzyme A ⇌ acyl carrier protein + fa4coa,Anteiso-C15:0 CoA Anteisopentadecanoyl-CoA  (cytosol)
   Genes: WUI_RS04955
   MetaNetX MNXR53360

4. 2-methylpropionyl-CoA[acyl-carrier-protein] transferase (IBCOATA), EC 2.3.1.180
   acyl carrier protein + isobutyryl-CoA(4-) ⇌ 2-methylpropionyl-ACP,isobutyryl-ACP + Coenzyme A  (cytosol)
   Genes: WUI_RS04955
   MetaNetX MNXR53359

5. 14-methyl-pentadecanoyl-ACP[acyl-carrier-protein] transferase (IHDCOATA), EC 2.3.1.180
   14-methyl-pentadecanoyl-ACP + Coenzyme A ⇌ acyl carrier protein + fa6coa,Iso-C16:0 CoA Isohexadecanoyl-CoA  (cytosol)
   Genes: WUI_RS04955
   MetaNetX MNXR53365

6. 15-methyl-hexa-decanoyl-ACP[acyl-carrier-protein] transferase (IHPDCOATA), EC 2.3.1.180
   15-methyl-hexa-decanoyl-ACP + Coenzyme A ⇌ acyl carrier protein + fa11coa, Iso-C17:0 CoA Isoheptadecanoyl-CoA  (cytosol)
   Genes: WUI_RS04955
   MetaNetX MNXR53363

7. 13-methyl-tetra-decanoyl-ACP[acyl-carrier-protein] transferase (IPDCOATA), EC 2.3.1.180
   13-methyl-tetra-decanoyl-ACP + Coenzyme A ⇌ acyl carrier protein + fa3coa,Iso-C15:0 CoA Isopentadecanoyl-CoA  (cytosol)
   Genes: WUI_RS04955
   MetaNetX MNXR53362

8. 12-methyl-tridecanoyl-ACP[acyl-carrier-protein] transferase (ITDCOATA), EC 2.3.1.180
   12-methyl-tridecanoyl-ACP + Coenzyme A ⇌ acyl carrier protein + fa1coa,Iso-C14:0 CoA Isotetradecanoyl-CoA  (cytosol)
   Genes: WUI_RS04955
   MetaNetX MNXR53364

9. 3-methylbutanoyl-CoA[acyl-carrier-protein] transferase (IVCOATA), EC 2.3.1.180
   acyl carrier protein + Isovaleryl-CoA ⇌ 3-methylbutanoyl-ACP,isovaleryl-ACP + Coenzyme A  (cytosol)
   Genes: WUI_RS04955
   MetaNetX MNXR53358

10. hexadecanoyl-ACP[acyl-carrier-protein] transferase (PMTCOATA), EC 2.3.1.180
   Coenzyme A + Palmitoyl-ACP (n-C16:0ACP) ⇌ acyl carrier protein + Palmitoyl-CoA (n-C16:0CoA)  (cytosol)
   Genes: WUI_RS04955
   MetaNetX MNXR78083

11. stearyl-ACP[acyl-carrier-protein] transferase (STCOATA), EC 2.3.1.180
   Coenzyme A + Octadecanoyl-ACP (n-C18:0ACP) ⇌ acyl carrier protein + Stearoyl-CoA (n-C18:0CoA)  (cytosol)
   Genes: WUI_RS04955
   MetaNetX MNXR53368

12. tetradecanoyl-ACP[acyl-carrier-protein] transferase (TDCOATA), EC 2.3.1.180
   Coenzyme A + Myristoyl-ACP (n-C14:0ACP) ⇌ acyl carrier protein + Tetradecanoyl-CoA (n-C14:0CoA)  (cytosol)
   Genes: WUI_RS04955
   MetaNetX MNXR53366

13. myristoyl-1-acylglycerol-3-phosphate O-acyltransferase (ACOAAGPAT140), EC 2.3.1.51
   1-tetradecanoyl-sn-glycerol 3-phosphate + Tetradecanoyl-CoA (n-C14:0CoA) → Coenzyme A + 1,2-ditetradecanoyl-sn-glycerol 3-phosphate  (cytosol)
   Genes: WUI_RS04330
   MetaNetX MNXR94333

14. CDP-diacylglycerol synthetase (n-C14:0) (DASYN140), EC 2.7.7.41
   CTP + proton + 1,2-ditetradecanoyl-sn-glycerol 3-phosphate → CDP-1,2-ditetradecanoylglycerol + Diphosphate  (cytosol)
   Genes: WUI_RS19145
   MetaNetX MNXR82152

15. Phosphatidylglycerol synthase (n-C14:0) (PGSA140), EC 2.7.8.5
   CDP-1,2-ditetradecanoylglycerol + Glycerol 3-phosphate → CMP + proton + Phosphatidylglycerophosphate (ditetradecanoyl, n-C14:0)  (cytosol)
   Genes: WUI_RS06180
   MetaNetX MNXR69693

16. stearoyl-1-acylglycerol-3-phosphate O-acyltransferase (ACOAAGPAT180), EC 2.3.1.51
   1-octadecanoyl-sn-glycerol 3-phosphate + Stearoyl-CoA (n-C18:0CoA) → Coenzyme A + 1,2-dioctadecanoyl-sn-glycerol 3-phosphate  (cytosol)
   Genes: WUI_RS04330
   MetaNetX MNXR94334

17. CDP-diacylglycerol synthetase (n-C18:0) (DASYN180), EC 2.7.7.41
   CTP + proton + 1,2-dioctadecanoyl-sn-glycerol 3-phosphate → CDP-1,2-dioctadecanoylglycerol + Diphosphate  (cytosol)
   Genes: WUI_RS19145
   MetaNetX MNXR82154

18. Phosphatidylglycerol synthase (n-C18:0) (PGSA180), EC 2.7.8.5
   CDP-1,2-dioctadecanoylglycerol + Glycerol 3-phosphate → CMP + proton + Phosphatidylglycerophosphate (dioctadecanoyl, n-C18:0)  (cytosol)
   Genes: WUI_RS06180
   MetaNetX MNXR69698

19. phosphatidylglycerol phosphate phosphatase (n-C18:0) (PGPP180), EC 3.1.3.27
   Water + Phosphatidylglycerophosphate (dioctadecanoyl, n-C18:0) → Phosphatidylglycerol (dioctadecanoyl, n-C18:0) + hydrogenphosphate  (cytosol)
   MetaNetX MNXR69686

20. stearoyl-cardiolipin synthase (CLPNS180), EC 2.7.8.-
   2 Phosphatidylglycerol (dioctadecanoyl, n-C18:0) ⇌ cardiolipin (tetraoctadecanoyl, n-C18:0) + Glycerol  (cytosol)
   Genes: WUI_RS10970 or WUI_RS15845
   MetaNetX MNXR80555

21. myristoyl-cardiolipin synthase (CLPNS140), EC 2.7.8.-
   2 Phosphatidylglycerol (ditetradecanoyl, n-C14:0) ⇌ cardiolipin (tetratetradecanoyl, n-C14:0) + Glycerol  (cytosol)
   Genes: WUI_RS10970 or WUI_RS15845
   MetaNetX MNXR94338

22. palmitoyl-cardiolipin synthase (CLPNS160), EC 2.7.8.-
   2 Phosphatidylglycerol (dihexadecanoyl, n-C16:0) ⇌ cardiolipin (tetrahexadecanoyl, n-C16:0) + Glycerol  (cytosol)
   Genes: WUI_RS15845 or WUI_RS10970
   MetaNetX MNXR80553

23. anteisopentadecanoyl-cardiolipin synthase (CLPNSAI15), EC 2.7.8.-
   2 Phosphatidylglycerol (12-methyl-tetradecanoyl, anteiso-C15) ⇌ cardiolipin (12-methyl-tetradecanoyl, anteiso-C15) + Glycerol  (cytosol)
   Genes: WUI_RS15845 or WUI_RS10970
   MetaNetX MNXR80560

24. anteisoheptadecanoyl-cardiolipin synthase (CLPNSAI17), EC 2.7.8.-
   2 Phosphatidylglycerol (14-methyl-hexadecanoyl, anteiso-C17) ⇌ cardiolipin (14-methyl-hexadecanoyl, anteiso-C17) + Glycerol  (cytosol)
   Genes: WUI_RS10970 or WUI_RS15845
   MetaNetX MNXR80557

25. isotetradecanoyl-cardiolipin synthase (CLPNSI14), EC 2.7.8.-
   2 Phosphatidylglycerol (12-methyltridecanoyl, iso-C14) ⇌ cardiolipin (12-methyl-tridecanoyl, iso-C14) + Glycerol  (cytosol)
   Genes: WUI_RS15845 or WUI_RS10970
   MetaNetX MNXR80558

26. isopentadecanoyl-cardiolipin synthase (CLPNSI15), EC 2.7.8.-
   2 Phosphatidylglycerol (13-methyltetradecanoyl, iso-C15) ⇌ cardiolipin (13-methyl-tetradecanoyl, iso-C15) + Glycerol  (cytosol)
   Genes: WUI_RS15845 or WUI_RS10970
   MetaNetX MNXR80559

27. isohexadecanoyl-cardiolipin synthase (CLPNSI16), EC 2.7.8.-
   2 Phosphatidylglycerol (14-methylpentadecanoyl, iso-C16) ⇌ cardiolipin (14-methyl-pentadecanoyl, iso-C16) + Glycerol  (cytosol)
   Genes: WUI_RS10970 or WUI_RS15845
   MetaNetX MNXR80561

28. isoheptadecanoyl-cardiolipin synthase (CLPNSI17), EC 2.7.8.-
   2 Phosphatidylglycerol (15-methyl-hexadecanoyl, iso-C17) ⇌ cardiolipin (15-methyl-hexadecanoyl, iso-C17) + Glycerol  (cytosol)
   Genes: WUI_RS10970 or WUI_RS15845
   MetaNetX MNXR80556

29. Glycerol dehydrogenase (GLYCDx), EC 1.1.1.6
   Glycerol + Nicotinamide adenine dinucleotide → glycerone + proton + Nicotinamide adenine dinucleotide - reduced  (cytosol)
   Genes: WUI_RS14965 or WUI_RS06155 or WUI_RS12310
   MetaNetX MNXR69172

30. Glycerol Kinase (GLYK), EC 2.7.1.30
   ATP + Glycerol → ADP + Glycerol 3-phosphate + proton  (cytosol)
   Genes: WUI_RS17240
   Rhea 21647; KEGG R00847; MetaNetX MNXR100348

31. glycerol-3-phosphate acyltransferase (C12:0) (G3PAT120), EC 2.3.1.15
   Dodecanoyl-ACP (n-C12:0ACP) + Glycerol 3-phosphate → 1-acyl-sn-glycerol 3-phosphate(2-) + acyl carrier protein  (cytosol)
   Genes: WUI_RS05990 and unknown gene
   MetaNetX MNXR55513

32. 1-tetradecanoyl-sn-glycerol 3-phosphate O-acyltransferase (n-C12:0) (AGPAT120), EC 2.3.1.51
   1-acyl-sn-glycerol 3-phosphate(2-) + Dodecanoyl-ACP (n-C12:0ACP) → acyl carrier protein + 1,2-didodecanoyl-sn-glycerol 3-phosphate  (cytosol)
   Genes: WUI_RS04330
   MetaNetX MNXR68311

33. CDP-diacylglycerol synthetase (n-C12:0) (DASYN120), EC 2.7.7.41
   CTP + proton + 1,2-didodecanoyl-sn-glycerol 3-phosphate → CDP-1,2-didodecanoylglycerol + Diphosphate  (cytosol)
   Genes: WUI_RS19145
   MetaNetX MNXR68647

34. Phosphatidylglycerol synthase (n-C12:0) (PGSA120), EC 2.7.8.5
   CDP-1,2-didodecanoylglycerol + Glycerol 3-phosphate → CMP + proton + Phosphatidylglycerophosphate (didodecanoyl, n-C12:0)  (cytosol)
   Genes: WUI_RS06180
   MetaNetX MNXR69692

35. Lysophospholipase L1 (2-acylglycerophosphotidate, n-C12:0) (LPLIPAL1A120), EC 3.1.1.5
   1-acyl-sn-glycerol 3-phosphate(2-) + Water → laurate + Glycerol 3-phosphate + proton  (cytosol)
   Genes: WUI_RS08140 or WUI_RS05235
   MetaNetX MNXR3269

36. glycerol-3-phosphate acyltransferase (C14:0) (G3PAT140), EC 2.3.1.15
   Glycerol 3-phosphate + Myristoyl-ACP (n-C14:0ACP) → 1-tetradecanoyl-sn-glycerol 3-phosphate + acyl carrier protein  (cytosol)
   Genes: WUI_RS05990 and unknown gene
   MetaNetX MNXR69065

37. 1-tetradecanoyl-sn-glycerol 3-phosphate O-acyltransferase (n-C14:0) (AGPAT140), EC 2.3.1.51
   1-tetradecanoyl-sn-glycerol 3-phosphate + Myristoyl-ACP (n-C14:0ACP) → acyl carrier protein + 1,2-ditetradecanoyl-sn-glycerol 3-phosphate  (cytosol)
   Genes: WUI_RS04330
   MetaNetX MNXR81582

38. Lysophospholipase L1 (2-acylglycerophosphotidate, n-C14:0) (LPLIPAL1A140), EC 3.1.1.5
   1-tetradecanoyl-sn-glycerol 3-phosphate + Water → Glycerol 3-phosphate + proton + tetradecanoate (n-C14:0)  (cytosol)
   Genes: WUI_RS05235 or WUI_RS08140
   MetaNetX MNXR3270

39. glycerol-3-phosphate acyltransferase (C14:1) (G3PAT141), EC 2.3.1.15
   Glycerol 3-phosphate + cis-tetradec-7-enoyl-[acyl-carrier protein] (n-C14:1) → 1-tetradec-7-enoyl-sn-glycerol 3-phosphate + acyl carrier protein  (cytosol)
   Genes: unknown gene and WUI_RS05990
   MetaNetX MNXR69066

40. 1-tetradec-7-enoyl-sn-glycerol 3-phosphate O-acyltransferase (n-C14:1) (AGPAT141), EC 2.3.1.51
   1-tetradec-7-enoyl-sn-glycerol 3-phosphate + cis-tetradec-7-enoyl-[acyl-carrier protein] (n-C14:1) → acyl carrier protein + 1,2-ditetradec-7-enoyl-sn-glycerol 3-phosphate  (cytosol)
   Genes: WUI_RS04330
   MetaNetX MNXR68313

41. CDP-diacylglycerol synthetase (n-C14:1) (DASYN141), EC 2.7.7.41
   CTP + proton + 1,2-ditetradec-7-enoyl-sn-glycerol 3-phosphate → CDP-1,2-ditetradec-7-enoylglycerol + Diphosphate  (cytosol)
   Genes: WUI_RS19145
   MetaNetX MNXR68649

42. Phosphatidylglycerol synthase (n-C14:1) (PGSA141), EC 2.7.8.5
   CDP-1,2-ditetradec-7-enoylglycerol + Glycerol 3-phosphate → CMP + proton + Phosphatidylglycerophosphate (ditetradec-7-enoyl, n-C14:1)  (cytosol)
   Genes: WUI_RS06180
   MetaNetX MNXR69694

43. Lysophospholipase L1 (2-acylglycerophosphotidate, n-C14:1) (LPLIPAL1A141), EC 3.1.1.5
   1-tetradec-7-enoyl-sn-glycerol 3-phosphate + Water → Glycerol 3-phosphate + proton + tetradecenoate (n-C14:1)  (cytosol)
   Genes: WUI_RS05235 or WUI_RS08140
   MetaNetX MNXR69333

44. glycerol-3-phosphate acyltransferase (C16:0) (G3PAT160), EC 2.3.1.15
   Glycerol 3-phosphate + Palmitoyl-ACP (n-C16:0ACP) → 1-hexadecanoyl-sn-glycerol 3-phosphate + acyl carrier protein  (cytosol)
   Genes: WUI_RS05990 and unknown gene
   MetaNetX MNXR69067

45. palmitoyl-1-acylglycerol-3-phosphate O-acyltransferase (ACOAAGPAT160), EC 2.3.1.51
   1-hexadecanoyl-sn-glycerol 3-phosphate + Palmitoyl-CoA (n-C16:0CoA) → Coenzyme A + 1,2-dihexadecanoyl-sn-glycerol 3-phosphate  (cytosol)
   Genes: WUI_RS04330
   MetaNetX MNXR94332

46. CDP-diacylglycerol synthetase (n-C16:0) (DASYN160), EC 2.7.7.41
   CTP + proton + 1,2-dihexadecanoyl-sn-glycerol 3-phosphate → CDP-1,2-dihexadecanoylglycerol + Diphosphate  (cytosol)
   Genes: WUI_RS19145
   MetaNetX MNXR82153

47. Phosphatidylglycerol synthase (n-C16:0) (PGSA160), EC 2.7.8.5
   CDP-1,2-dihexadecanoylglycerol + Glycerol 3-phosphate → CMP + proton + Phosphatidylglycerophosphate (dihexadecanoyl, n-C16:0)  (cytosol)
   Genes: WUI_RS06180
   MetaNetX MNXR69695

48. 1-hexadecanoyl-sn-glycerol 3-phosphate O-acyltransferase (n-C16:0) (AGPAT160), EC 2.3.1.51
   1-hexadecanoyl-sn-glycerol 3-phosphate + Palmitoyl-ACP (n-C16:0ACP) → acyl carrier protein + 1,2-dihexadecanoyl-sn-glycerol 3-phosphate  (cytosol)
   Genes: WUI_RS04330
   MetaNetX MNXR81583

49. Lysophospholipase L1 (2-acylglycerophosphotidate, n-C16:0) (LPLIPAL1A160), EC 3.1.1.5
   1-hexadecanoyl-sn-glycerol 3-phosphate + Water → Glycerol 3-phosphate + proton + Hexadecanoate (n-C16:0)  (cytosol)
   Genes: WUI_RS08140 or WUI_RS05235
   MetaNetX MNXR69334

50. glycerol-3-phosphate acyltransferase (C16:1) (G3PAT161), EC 2.3.1.15
   Glycerol 3-phosphate + cis-hexadec-9-enoyl-[acyl-carrier protein] (n-C16:1) → 1-hexadec-9-enoyl-sn-glycerol 3-phosphate + acyl carrier protein  (cytosol)
   Genes: WUI_RS05990 and unknown gene
   MetaNetX MNXR82925

51. 1-hexadec-7-enoyl-sn-glycerol 3-phosphate O-acyltransferase (n-C16:1) (AGPAT161), EC 2.3.1.51
   1-hexadec-9-enoyl-sn-glycerol 3-phosphate + cis-hexadec-9-enoyl-[acyl-carrier protein] (n-C16:1) → acyl carrier protein + 1,2-dihexadec-9-enoyl-sn-glycerol 3-phosphate  (cytosol)
   Genes: WUI_RS04330
   MetaNetX MNXR81585

52. CDP-diacylglycerol synthetase (n-C16:1) (DASYN161), EC 2.7.7.41
   CTP + proton + 1,2-dihexadec-9-enoyl-sn-glycerol 3-phosphate → CDP-1,2-dihexadec-9-enoylglycerol + Diphosphate  (cytosol)
   Genes: WUI_RS19145
   MetaNetX MNXR68652

53. Phosphatidylglycerol synthase (n-C16:1) (PGSA161), EC 2.7.8.5
   CDP-1,2-dihexadec-9-enoylglycerol + Glycerol 3-phosphate → CMP + proton + Phosphatidylglycerophosphate (dihexadec-9-enoyl, n-C16:1)  (cytosol)
   Genes: WUI_RS06180
   MetaNetX MNXR69697

54. Lysophospholipase L1 (2-acylglycerophosphotidate, n-C16:1) (LPLIPAL1A161), EC 3.1.1.5
   1-hexadec-9-enoyl-sn-glycerol 3-phosphate + Water → Glycerol 3-phosphate + proton + Hexadecenoate (n-C16:1)  (cytosol)
   Genes: WUI_RS08140 or WUI_RS05235
   MetaNetX MNXR80380

55. glycerol-3-phosphate acyltransferase (C18:0) (G3PAT180), EC 2.3.1.15
   Glycerol 3-phosphate + Octadecanoyl-ACP (n-C18:0ACP) → 1-octadecanoyl-sn-glycerol 3-phosphate + acyl carrier protein  (cytosol)
   Genes: WUI_RS05990 and unknown gene
   MetaNetX MNXR82926

56. 1-octadecanoyl-sn-glycerol 3-phosphate O-acyltransferase (n-C18:0) (AGPAT180), EC 2.3.1.51
   1-octadecanoyl-sn-glycerol 3-phosphate + Octadecanoyl-ACP (n-C18:0ACP) → acyl carrier protein + 1,2-dioctadecanoyl-sn-glycerol 3-phosphate  (cytosol)
   Genes: WUI_RS04330
   MetaNetX MNXR81586

57. Phosphatidate phosphatase (n-C18:0) (PAPA180), EC 3.1.3.4
   Water + 1,2-dioctadecanoyl-sn-glycerol 3-phosphate → 1,2-Diacyl-sn-glycerol (dioctadecanoyl, n-C18:0) + hydrogenphosphate  (cytosol)
   MetaNetX MNXR94236

58. diacylglycerol kinase (n-C18:0) (DAGK180), EC 2.7.1.107
   1,2-Diacyl-sn-glycerol (dioctadecanoyl, n-C18:0) + ATP → ADP + proton + 1,2-dioctadecanoyl-sn-glycerol 3-phosphate  (cytosol)
   Genes: WUI_RS18810
   MetaNetX MNXR94183

59. Lysophospholipase L1 (2-acylglycerophosphotidate, n-C18:0) (LPLIPAL1A180), EC 3.1.1.5
   1-octadecanoyl-sn-glycerol 3-phosphate + Water → Glycerol 3-phosphate + proton + octadecanoate (n-C18:0)  (cytosol)
   Genes: WUI_RS08140 or WUI_RS05235
   MetaNetX MNXR69336

60. glycerol-3-phosphate acyltransferase (C18:1) (G3PAT181), EC 2.3.1.15
   Glycerol 3-phosphate + cis-octadec-11-enoyl-[acyl-carrier protein] (n-C18:1) → 1-octadec-11-enoyl-sn-glycerol 3-phosphate + acyl carrier protein  (cytosol)
   Genes: WUI_RS05990 and unknown gene
   MetaNetX MNXR82928

61. 1-octadec-7-enoyl-sn-glycerol 3-phosphate O-acyltransferase (n-C18:1) (AGPAT181), EC 2.3.1.51
   1-octadec-11-enoyl-sn-glycerol 3-phosphate + cis-octadec-11-enoyl-[acyl-carrier protein] (n-C18:1) → acyl carrier protein + 1,2-dioctadec-11-enoyl-sn-glycerol 3-phosphate  (cytosol)
   Genes: WUI_RS04330
   MetaNetX MNXR81588

62. CDP-diacylglycerol synthetase (n-C18:1) (DASYN181), EC 2.7.7.41
   CTP + proton + 1,2-dioctadec-11-enoyl-sn-glycerol 3-phosphate → CDP-1,2-dioctadec-11-enoylglycerol + Diphosphate  (cytosol)
   Genes: WUI_RS19145
   MetaNetX MNXR68654

63. Phosphatidylglycerol synthase (n-C18:1) (PGSA181), EC 2.7.8.5
   CDP-1,2-dioctadec-11-enoylglycerol + Glycerol 3-phosphate → CMP + proton + Phosphatidylglycerophosphate (dioctadec-11-enoyl, n-C18:1)  (cytosol)
   Genes: WUI_RS06180
   MetaNetX MNXR69699

64. Lysophospholipase L1 (2-acylglycerophosphotidate, n-C18:1) (LPLIPAL1A181), EC 3.1.1.5
   1-octadec-11-enoyl-sn-glycerol 3-phosphate + Water → Glycerol 3-phosphate + proton + octadecenoate (n-C18:1)  (cytosol)
   Genes: WUI_RS08140 or WUI_RS05235
   MetaNetX MNXR69337

65. anteisopentadecanoyl-glycerol-3-phosphate O-acyltransferase (G3PATAI15), EC 2.3.1.15
   fa4coa,Anteiso-C15:0 CoA Anteisopentadecanoyl-CoA + Glycerol 3-phosphate + proton → 1-anteisopentadecanoyl-sn-glycerol 3-phosphate (12-methyl-tetradecanoyl, anteiso-C15) + Coenzyme A  (cytosol)
   Genes: WUI_RS05990 and unknown gene
   MetaNetX MNXR28666

66. anteisopentadecanoyl-1-acylglycerol-3-phosphate O-acyltransferase (ACOAAGPATAI15), EC 2.3.1.51
   1-anteisopentadecanoyl-sn-glycerol 3-phosphate (12-methyl-tetradecanoyl, anteiso-C15) + fa4coa,Anteiso-C15:0 CoA Anteisopentadecanoyl-CoA → Coenzyme A + proton + 1,2-dianteisopentadecanoyl-sn-glycerol 3-phosphate (12-methyl-tetradecanoyl, anteiso-C15)  (cytosol)
   Genes: WUI_RS04330
   MetaNetX MNXR28675

67. anteisopentadecanoyl-phosphatidate cytidylyltransferase (DASYNAI15), EC 2.7.7.41
   CTP + proton + 1,2-dianteisopentadecanoyl-sn-glycerol 3-phosphate (12-methyl-tetradecanoyl, anteiso-C15) → CDP-1,2-dianteisopentadecanoylglycerol (12-methyl-tetradecanoyl, anteiso-C15) + Diphosphate  (cytosol)
   Genes: WUI_RS19145
   MetaNetX MNXR80505

68. anteisopentadecanoyl-CDPdiacylglycerolsn-glycerol-3-phosphate 3-phosphatidyltransferase (PGSAAI15), EC 2.7.8.5
   CDP-1,2-dianteisopentadecanoylglycerol (12-methyl-tetradecanoyl, anteiso-C15) + Glycerol 3-phosphate → CMP + proton + Phosphatidylglycerophosphate (12-methyl-tetradecanoyl, anteiso-C15)  (cytosol)
   Genes: WUI_RS06180
   MetaNetX MNXR28720

69. anteisoheptadecanoyl-glycerol-3-phosphate O-acyltransferase (G3PATAI17), EC 2.3.1.15
   fa12coa,Anteiso-C17:0 CoA Anteisoheptadecanoyl-CoA + Glycerol 3-phosphate → 1-anteisoheptadecanoyl-sn-glycerol 3-phosphate (14-methyl-hexadecanoyl, anteiso-C17) + Coenzyme A  (cytosol)
   Genes: unknown gene and WUI_RS05990
   MetaNetX MNXR28663

70. anteisoheptadecanoyl-1-acylglycerol-3-phosphate O-acyltransferase (ACOAAGPATAI17), EC 2.3.1.51
   1-anteisoheptadecanoyl-sn-glycerol 3-phosphate (14-methyl-hexadecanoyl, anteiso-C17) + fa12coa,Anteiso-C17:0 CoA Anteisoheptadecanoyl-CoA → Coenzyme A + 1,2-dianteisoheptadecanoyl-sn-glycerol 3-phosphate (14-methyl-hexadecanoyl, anteiso-C17)  (cytosol)
   Genes: WUI_RS04330
   MetaNetX MNXR28671

71. anteisoheptadecanoyl-phosphatidate cytidylyltransferase (DASYNAI17), EC 2.7.7.41
   CTP + proton + 1,2-dianteisoheptadecanoyl-sn-glycerol 3-phosphate (14-methyl-hexadecanoyl, anteiso-C17) → CDP-1,2-dianteisoheptadecanoylglycerol (14-methyl-hexadecanoyl, anteiso-C17) + Diphosphate  (cytosol)
   Genes: WUI_RS19145
   MetaNetX MNXR80502

72. anteisoheptadecanoyl-CDPdiacylglycerolsn-glycerol-3-phosphate 3-phosphatidyltransferase (PGSAAI17), EC 2.7.8.5
   CDP-1,2-dianteisoheptadecanoylglycerol (14-methyl-hexadecanoyl, anteiso-C17) + Glycerol 3-phosphate → CMP + proton + Phosphatidylglycerophosphate (14-methyl-hexadecanoyl, anteiso-C17)  (cytosol)
   Genes: WUI_RS06180
   MetaNetX MNXR28717

73. anteisoheptadecanoyl-Phosphatidylglycerophosphate phosphohydrolase (PGPPAI17), EC 3.1.3.27
   Water + Phosphatidylglycerophosphate (14-methyl-hexadecanoyl, anteiso-C17) → Phosphatidylglycerol (14-methyl-hexadecanoyl, anteiso-C17) + hydrogenphosphate  (cytosol)
   MetaNetX MNXR28723

74. anteisoheptadecanoyl-CDPdiacylglycerol-serine O-phosphatidyltransferase (PSSAAI17), EC 2.7.8.8
   CDP-1,2-dianteisoheptadecanoylglycerol (14-methyl-hexadecanoyl, anteiso-C17) + L-serine → CMP + proton + Phosphatidylserine (14-methyl-hexadecanoyl, anteiso-C17)  (cytosol)
   MetaNetX MNXR28684

75. anteisoheptadecanoyl-phosphatidylserine decarboxylase (PSDAI17), EC 4.1.1.65
   proton + Phosphatidylserine (14-methyl-hexadecanoyl, anteiso-C17) → Carbon dioxide + Phosphatidylethanolamine (14-methyl-hexadecanoyl, anteiso-C17)  (cytosol)
   MetaNetX MNXR28690

76. anteisoheptadecanoyl-phosphatidic acid phosphatase (PAAI17P), EC 3.1.3.4
   Water + 1,2-dianteisoheptadecanoyl-sn-glycerol 3-phosphate (14-methyl-hexadecanoyl, anteiso-C17) → 1,2-Dianteisoheptadecanoyl-sn-glycerol + hydrogenphosphate  (cytosol)
   MetaNetX MNXR28696

77. anteisoheptadecanoyl-UDP-glucosyltransferase (monoglucosyl) (AIHDUDPMG)
   1,2-Dianteisoheptadecanoyl-sn-glycerol + UDPglucose ⇌ proton + Monoglucosyl-1,2 dianteisoheptadecanoylglycerol + UDP  (cytosol)
   MetaNetX MNXR80529

78. anteisoheptadecanoyl-UDP-glucosyltransferase (diglucosyl) (AIHDUPDG)
   Monoglucosyl-1,2 dianteisoheptadecanoylglycerol + UDPglucose ⇌ Diglucosyl-1,2 dianteisoheptadecanoylglycerol + proton + UDP  (cytosol)
   MetaNetX MNXR80520

79. anteisoheptadecanoyl-Diacylglycerol kinase (IAHDGK), EC 2.7.1.107
   1,2-Dianteisoheptadecanoyl-sn-glycerol + ATP → ADP + proton + 1,2-dianteisoheptadecanoyl-sn-glycerol 3-phosphate (14-methyl-hexadecanoyl, anteiso-C17)  (cytosol)
   Genes: WUI_RS18810
   MetaNetX MNXR28711

80. isotetradecanoyl-glycerol-3-phosphate O-acyltransferase (G3PATI14), EC 2.3.1.15
   Glycerol 3-phosphate + proton + fa1coa,Iso-C14:0 CoA Isotetradecanoyl-CoA → 1-isotetradecanoyl-sn-glycerol 3-phosphate (12-methyl-tridecanoyl, iso-C14) + Coenzyme A  (cytosol)
   Genes: unknown gene and WUI_RS05990
   MetaNetX MNXR28664